A KEGG organism pathway
Organism: Metamycoplasma orale (Prokaryotes > Bacteria > Mycoplasmatota > Metamycoplasma)
Genes are placed on KEGG's reference pathway by orthology. The organism may not use every step.
Only part of this genome's gene assignments is listed here.

Reaction sequence 1 (genes listed for only part of it)
Step 1: CO2 + D-Ribulose 1,5-bisphosphate <=> 3-Phospho-D-glycerate. Reaction R00024.
Step 2: 3-Phospho-D-glycerate <=> 3-Phospho-D-glyceroyl phosphate. ATP + 3-Phospho-D-glycerate <=> ADP + 3-Phospho-D-glyceroyl phosphate (R01512, EC 2.7.2.3). Catalysed by phosphoglycerate kinase: pgk (NCTC10112_00569).
Step 3: 3-Phospho-D-glyceroyl phosphate <=> D-Glyceraldehyde 3-phosphate. D-Glyceraldehyde 3-phosphate + Orthophosphate + NAD+ <=> 3-Phospho-D-glyceroyl phosphate + NADH + H+ (R01061, EC 1.2.1.12). Catalysed by glyceraldehyde 3-phosphate dehydrogenase (phosphorylating): gap (NCTC10112_00391).
Step 4: D-Glyceraldehyde 3-phosphate <=> Glycerone phosphate (R01015, EC 5.3.1.1). Catalysed by triosephosphate isomerase (TIM): tpiA (NCTC10112_00239).
Step 5: D-Glyceraldehyde 3-phosphate + Glycerone phosphate <=> D-Fructose 1,6-bisphosphate. D-Fructose 1,6-bisphosphate <=> Glycerone phosphate + D-Glyceraldehyde 3-phosphate (R01068, EC 4.1.2.13). Catalysed by fructose-bisphosphate aldolase, class II: fba (NCTC10112_00379).
Step 6: D-Fructose 1,6-bisphosphate <=> D-Fructose 6-phosphate. Reaction R00762.
Step 7: D-Fructose 6-phosphate + D-Glyceraldehyde 3-phosphate <=> D-Erythrose 4-phosphate + D-Xylulose 5-phosphate (R01067, EC 2.2.1.1). Catalysed by transketolase: tkt_1 (NCTC10112_00278).
Step 8: D-Erythrose 4-phosphate + Glycerone phosphate <=> Sedoheptulose 1,7-bisphosphate. Sedoheptulose 1,7-bisphosphate <=> Glycerone phosphate + D-Erythrose 4-phosphate (R01829, EC 4.1.2.13). Catalysed by fructose-bisphosphate aldolase, class II: fba.
Step 9: From the product of step 7: D-Erythrose 4-phosphate + D-Fructose 6-phosphate <=> Sedoheptulose 7-phosphate + D-Glyceraldehyde 3-phosphate. Reaction R08575.
Step 10: From the product of step 8: Sedoheptulose 1,7-bisphosphate <=> Sedoheptulose 7-phosphate. Reaction R01845.
Step 11: Sedoheptulose 7-phosphate + D-Glyceraldehyde 3-phosphate <=> D-Ribose 5-phosphate + D-Xylulose 5-phosphate (R01641, EC 2.2.1.1). Catalysed by transketolase: tkt_1.
Step 12: D-Ribose 5-phosphate <=> D-Ribulose 5-phosphate (R01056, EC 5.3.1.6). Catalysed by ribose 5-phosphate isomerase B: rpiB (NCTC10112_00508).
Step 13: From the product of step 11: D-Xylulose 5-phosphate <=> D-Ribulose 5-phosphate. D-Ribulose 5-phosphate <=> D-Xylulose 5-phosphate (R01529, EC 5.1.3.1). Catalysed by ribulose-phosphate 3-epimerase: rpe (NCTC10112_00452).
Step 14: D-Ribulose 5-phosphate <=> D-Ribulose 1,5-bisphosphate. Reaction R01523.

Reaction sequence 2 (genes listed for only part of it)
Step 1: beta-D-Glucose 6-phosphate <=> D-Glucono-1,5-lactone 6-phosphate. Reaction R02736 or R10907.
Step 2: D-Glucono-1,5-lactone 6-phosphate <=> 6-Phospho-D-gluconate. Reaction R02035.
Step 3: 6-Phospho-D-gluconate <=> D-Ribulose 5-phosphate. Reaction R01528 or R10221.
Step 4: D-Ribulose 5-phosphate <=> D-Xylulose 5-phosphate. Reaction R01529 (rpe), as in step 13 of reaction sequence 1.
Step 5: From the product of step 3: D-Ribulose 5-phosphate <=> D-Ribose 5-phosphate. Reaction R01056 (rpiB), as in step 12 of reaction sequence 1.
Step 6: D-Ribose 5-phosphate + D-Xylulose 5-phosphate <=> Sedoheptulose 7-phosphate + D-Glyceraldehyde 3-phosphate. Reaction R01641 (tkt_1), as in step 11 of reaction sequence 1.
Step 7: Sedoheptulose 7-phosphate + D-Glyceraldehyde 3-phosphate <=> D-Erythrose 4-phosphate + D-Fructose 6-phosphate. Reaction R08575.
Step 8: D-Erythrose 4-phosphate + D-Xylulose 5-phosphate <=> D-Fructose 6-phosphate + D-Glyceraldehyde 3-phosphate. Reaction R01067 (tkt_1), as in step 7 of reaction sequence 1.
Step 9: D-Fructose 6-phosphate <=> alpha-D-Glucose 6-phosphate. alpha-D-Glucose 6-phosphate <=> D-Fructose 6-phosphate (R13199, EC 5.3.1.9). Catalysed by glucose-6-phosphate isomerase: pgi (NCTC10112_00461).
Step 10: alpha-D-Glucose 6-phosphate <=> beta-D-Glucose 6-phosphate (R02739, EC 5.3.1.9). Catalysed by glucose-6-phosphate isomerase: pgi.

Further reactions
* Glycine <=> L-Serine. 5,10-Methylenetetrahydrofolate + Glycine + H2O <=> Tetrahydrofolate + L-Serine (R00945, EC 2.1.2.1). Catalysed by glycine hydroxymethyltransferase: glyA (NCTC10112_00436).
* 2-Phospho-D-glycerate <=> Phosphoenolpyruvate. 2-Phospho-D-glycerate <=> Phosphoenolpyruvate + H2O (R00658, EC 4.2.1.11). Catalysed by enolase 1/2/3: eno_1 (NCTC10112_00307).
* Acetate <=> Acetyl phosphate. ATP + Acetate <=> ADP + Acetyl phosphate (R00315, EC 2.7.2.1). Catalysed by acetate kinase: ackA (NCTC10112_00541).
* 10-Formyltetrahydrofolate <=> 5,10-Methenyltetrahydrofolate. 5,10-Methenyltetrahydrofolate + H2O <=> 10-Formyltetrahydrofolate + H+ (R01655, EC 3.5.4.9). Catalysed by methylenetetrahydrofolate dehydrogenase (NADP+) / methenyltetrahydrofolate cyclohydrolase: folD (NCTC10112_00210).
* 5,10-Methenyltetrahydrofolate <=> 5,10-Methylenetetrahydrofolate. 5,10-Methylenetetrahydrofolate + NADP+ <=> 5,10-Methenyltetrahydrofolate + NADPH (R01220, EC 1.5.1.5). Catalysed by methylenetetrahydrofolate dehydrogenase (NADP+) / methenyltetrahydrofolate cyclohydrolase: folD.
* Pyruvate <=> Phosphoenolpyruvate. ATP + Pyruvate <=> ADP + Phosphoenolpyruvate (R00200, EC 2.7.1.40). Catalysed by pyruvate kinase: pyk (NCTC10112_00237).
* D-Fructose 6-phosphate <=> D-Erythrose 4-phosphate. D-Fructose 6-phosphate + Orthophosphate <=> Acetyl phosphate + D-Erythrose 4-phosphate + H2O (R00761, EC 4.1.2.22). Catalysed by xylulose-5-phosphate/fructose-6-phosphate phosphoketolase: xpkA (NCTC10112_00202).
* D-Ribose 5-phosphate <=> 5-Phospho-alpha-D-ribose 1-diphosphate. ATP + D-Ribose 5-phosphate <=> AMP + 5-Phospho-alpha-D-ribose 1-diphosphate (R01049, EC 2.7.6.1). Catalysed by ribose-phosphate pyrophosphokinase: prsA (NCTC10112_00513).
* L-Serine <=> 5,10-Methylenetetrahydromethanopterin. L-Serine + 5,6,7,8-Tetrahydromethanopterin <=> 5,10-Methylenetetrahydromethanopterin + Glycine + H2O (R09099, EC 2.1.2.1). Catalysed by glycine hydroxymethyltransferase: glyA.
* 2-Phospho-D-glycerate <=> 3-Phospho-D-glycerate (R01518, EC 5.4.2.12). Catalysed by 2,3-bisphosphoglycerate-independent phosphoglycerate mutase: pgm (NCTC10112_00588).
* alpha-D-Glucose 6-phosphate <=> beta-D-Fructose 6-phosphate (R02740, EC 5.3.1.9). Catalysed by glucose-6-phosphate isomerase: pgi.
* 3'-Phosphoadenylyl sulfate <=> Adenylyl sulfate. 3'-Phosphoadenylyl sulfate + H2O <=> Adenylyl sulfate + Orthophosphate (R00508, EC 3.1.3.7). Catalysed by bifunctional oligoribonuclease and PAP phosphatase NrnA: nrnA_1 (NCTC10112_00329), nrnA_2 (NCTC10112_00330).
* Carbamoyl phosphate <=> Ammonia + CO2. ATP + Ammonia + HCO3- <=> ADP + Carbamoyl phosphate + H2O (R00150, EC 2.7.2.2). Catalysed by carbamate kinase: arcC (NCTC10112_00143).
* D-Fructose 1-phosphate <=> Glycerone phosphate. D-Fructose 1-phosphate <=> Glycerone phosphate + D-Glyceraldehyde (R02568, EC 4.1.2.13). Catalysed by fructose-bisphosphate aldolase, class II: fba.
* D-Glucose 1-phosphate <=> alpha-D-Glucose 6-phosphate (R00959, EC 5.4.2.2). Catalysed by phosphoglucomutase: NCTC10112_00573.
* (S)-Lactate <=> Pyruvate. (S)-Lactate + NAD+ <=> Pyruvate + NADH + H+ (R00703, EC 1.1.1.27). Catalysed by L-lactate dehydrogenase: ldh (NCTC10112_00462).
* D-Allose 6-phosphate <=> D-Allulose 6-phosphate (R09030, EC 5.3.1.6). Catalysed by ribose 5-phosphate isomerase B: rpiB.

The pathway described above: Microbial metabolism in diverse environments - Metamycoplasma orale
KEGG pathway mob01120
Class: Pathway map
